Glycerophospholipid metabolism in Eggerthella lenta DSM 2243
Subsystem of 479437.5 (emmamglass/Bacterial_Pathogens_GENRE_Database), a genome-scale metabolic model of Eggerthella lenta DSM 2243. It holds 13 reactions and 13 genes.
The model file names no subsystems; reactions are grouped by the subsystem or pathway that their identifiers have in BiGG, VMH, KEGG or MetaCyc, so a group may be only a fragment of its pathway.
Identifiers like lwl:FHG68_12300 are KEGG genes, often of other species, which seem to stand in for this genome's matching genes.

1. Phsophatidyl-L-serine carboxy-lyase (rxn06090_c), EC 4.1.1.65
   ps_BS + H+ <=> Phosphatidylethanolamine + CO2  (cytosol)
   Genes: lwl:FHG68_12300 or lbl:LBL_1850 or laj:A0128_11655 or lst:LSS_02669

2. Phosphatidylethanolamine phosphatidohydrolase (rxn06086_c), EC 3.1.4.4
   H2O + Phosphatidylethanolamine <=> H+ + Aminoethanol + 1,2-diacyl-sn-glycerol 3-phosphate  (cytosol)
   Genes: hoh:Hoch_3786

3. Phosphatidylcholine phosphatidohydrolase (rxn05963_c), EC 3.1.4.4
   Lecithin + H2O <=> H+ + Choline + 1,2-diacyl-sn-glycerol 3-phosphate  (cytosol)
   Genes: hoh:Hoch_3786

4. CTP:phosphatidate cytidyltransferase (rxn06043_c), EC 2.7.7.41
   CTP + 1,2-diacyl-sn-glycerol 3-phosphate <=> PPi + CDP-diacylglycerol  (cytosol)
   Genes: ele:Elen_2470

5. Cdp-Diacylglycerol:Phosphatidylglycerol 3-Phosphatidyltransferase (rxn06081_c), EC 2.7.8.-
   CDP-diacylglycerol + Phosphatidylglycerol <=> Cardiolipin + CMP + H+  (cytosol)
   Genes: ele:Elen_1576

6. cardiolipin synthase (rxn07267_c), EC 2.7.8.-
   2 Phosphatidylglycerol <=> Glycerol + Cardiolipin  (cytosol)
   Genes: anr:Ana3638_18280 or caba:SBC2_45820

7. Glycerophosphodiester phosphodiesterase (Glycerophosphoethanolamine) (rxn29959_c), EC 3.1.4.2, 3.1.4.46
   Glycerophosphoethanolamine + H2O => Aminoethanol + H+ + Glycerol-3-phosphate  (cytosol)
   Genes: bcf:bcf_13095 or ele:Elen_2677

8. 1.1.1.8-RXN (rxn37873_c), EC 1.1.1.94
   NAD + Glycerol-3-phosphate <=> NADH + H+ + Glycerone-phosphate  (cytosol)
   Genes: ele:Elen_1339

9. Glycerol-3-Phosphate Dehydrogenase (Nad(P)+)-(Nadp) (rxn31786_c), EC 1.1.1.94
   NADP + Glycerol-3-phosphate <=> NADPH + H+ + Glycerone-phosphate  (cytosol)
   Genes: ele:Elen_1339

10. RXN-6841 (rxn28327_c), EC 1.1.5.3, 1.1.99.5
   FAD + Glycerol-3-phosphate <=> Glycerone-phosphate + FADH2  (cytosol)
   Genes: pcat:Pcatena_08940

11. CTP:sn-glycerol-3-phosphate cytidylyltransferase (rxn00621_c), EC 2.7.7.39
   CTP + Glycerol-3-phosphate <=> CDPglycerol + PPi  (cytosol)

12. Sn-Glycero-3-Phosphocholine Glycerophosphohydrolase (rxn33398_c), EC 3.1.4.2, 3.1.4.46
   Glycerophosphocholine + H2O => Choline + H+ + Glycerol-3-phosphate  (cytosol)
   Genes: bcf:bcf_13095 or ele:Elen_2677

13. 2,3-bis-(O-phytany)l-sn-glycerol 1-phosphate:NADP+ oxidoreductase (rxn40158_c)
   8 NADPH + 8 H+ + 2,3-Bis-O-(geranylgeranyl)glycerol 1-phosphate => 8 NADP + (2S)-2,3-bis{[(3R,7R,11R)-3,7,11,15-tetramethylhexadecyl]oxy}propyl phosphate  (cytosol)

Genes: lwl:FHG68_12300, lbl:LBL_1850, laj:A0128_11655, lst:LSS_02669, bcf:bcf_13095, ele:Elen_2677, anr:Ana3638_18280, caba:SBC2_45820, hoh:Hoch_3786, ele:Elen_1576, ele:Elen_1339, ele:Elen_2470, pcat:Pcatena_08940